Pathway: One carbon pool by folate - Escherichia coli LF82
KEGG pathway elf00670
Organism: Escherichia coli LF82 (Prokaryotes > Bacteria > Enterobacteria > Escherichia)
Derived from the reference map by orthology, which does not show that the pathway is active here.
Class: Metabolism > Metabolism of cofactors and vitamins

C1-unit interconversion, prokaryotes (module M00140, partly present)
1. Tetrahydrofolate <=> 5,10-Methylenetetrahydrofolate. 5,10-Methylenetetrahydrofolate + Glycine + H2O <=> Tetrahydrofolate + L-Serine (R00945, EC 2.1.2.1). Catalysed by glycine hydroxymethyltransferase: glyA (LF82_0891).
2. 5,10-Methylenetetrahydrofolate <=> 5,10-Methenyltetrahydrofolate. 5,10-Methylenetetrahydrofolate + NADP+ <=> 5,10-Methenyltetrahydrofolate + NADPH (R01220, EC 1.5.1.5). Catalysed by methylenetetrahydrofolate dehydrogenase (NADP+) / methenyltetrahydrofolate cyclohydrolase: folD (LF82_0724).
3. 5,10-Methenyltetrahydrofolate <=> 10-Formyltetrahydrofolate. 5,10-Methenyltetrahydrofolate + H2O <=> 10-Formyltetrahydrofolate + H+ (R01655, EC 3.5.4.9). Catalysed by methylenetetrahydrofolate dehydrogenase (NADP+) / methenyltetrahydrofolate cyclohydrolase: folD.
4. 10-Formyltetrahydrofolate <=> Tetrahydrofolate. Reaction R00943. No gene is listed for this step.

Further reactions
  5-Methyltetrahydrofolate <=> Tetrahydrofolate. 5-Methyltetrahydrofolate + L-Homocysteine <=> Tetrahydrofolate + L-Methionine (R00946, EC 2.1.1.13). Catalysed by 5-methyltetrahydrofolate--homocysteine methyltransferase: metH (LF82_1323).
  Tetrahydrofolate <=> 5,10-Methylenetetrahydrofolate. [Protein]-S8-aminomethyldihydrolipoyllysine + Tetrahydrofolate <=> Dihydrolipoylprotein + 5,10-Methylenetetrahydrofolate + Ammonia (R04125, EC 2.1.2.10). Catalysed by glycine cleavage system T protein (aminomethyltransferase): gcvT (LF82_0822).
  5,10-Methylenetetrahydrofolate <=> Dihydrofolate. dUMP + 5,10-Methylenetetrahydrofolate <=> Dihydrofolate + dTMP (R02101, EC 2.1.1.45). Catalysed by thymidylate synthase: thyA (LF82_2267).
  Dihydrofolate <=> Tetrahydrofolate. Tetrahydrofolate + NAD+ <=> Dihydrofolate + NADH + H+ (R00936, EC 1.5.1.3). Catalysed by dihydrofolate reductase: folA (LF82_0721); dihydromonapterin reductase / dihydrofolate reductase: folM (LF82_0727).
  Dihydrofolate <=> Tetrahydrofolate. Tetrahydrofolate + NADP+ <=> Dihydrofolate + NADPH + H+ (R00939, EC 1.5.1.3). Catalysed by dihydrofolate reductase: folA; dihydromonapterin reductase / dihydrofolate reductase: folM.
  5,10-Methylenetetrahydrofolate => 5-Methyltetrahydrofolate. 5-Methyltetrahydrofolate + NAD+ <=> 5,10-Methylenetetrahydrofolate + NADH + H+ (R07168, EC 1.5.1.54). Catalysed by methylenetetrahydrofolate reductase (NADH): metF (LF82_1321).
  5,10-Methenyltetrahydrofolate => Folinic acid. Folinic acid <=> 5,10-Methenyltetrahydrofolate + H2O (R02300, EC 2.1.2.10). Catalysed by glycine cleavage system T protein (aminomethyltransferase): gcvT.
  Folinic acid => 5,10-Methenyltetrahydrofolate. ATP + Folinic acid + H+ <=> ADP + Orthophosphate + 5,10-Methenyltetrahydrofolate (R02301, EC 6.3.3.2). Catalysed by 5-formyltetrahydrofolate cyclo-ligase: ygfA (LF82_3168).
  5,10-Methenyltetrahydrofolate => Tetrahydrofolate. 5'-Phosphoribosylglycinamide + 5,10-Methenyltetrahydrofolate + H2O <=> 5'-Phosphoribosyl-N-formylglycinamide + Tetrahydrofolate (R04326, EC 2.1.2.2). Catalysed by phosphoribosylglycinamide formyltransferase 1: purN (LF82_1783).
  10-Formyltetrahydrofolate => Tetrahydrofolate. 10-Formyltetrahydrofolate + H2O <=> Formate + Tetrahydrofolate (R00944, EC 3.5.1.10). Catalysed by formyltetrahydrofolate deformylase: purU (LF82_1786).
  10-Formyltetrahydrofolate => Tetrahydrofolate. L-Methionyl-tRNA + 10-Formyltetrahydrofolate <=> Tetrahydrofolate + N-Formylmethionyl-tRNA (R03940, EC 2.1.2.9). Catalysed by methionyl-tRNA formyltransferase: fmt (LF82_0718).
  10-Formyltetrahydrofolate <=> Tetrahydrofolate. 10-Formyltetrahydrofolate + 5'-Phosphoribosylglycinamide <=> Tetrahydrofolate + 5'-Phosphoribosyl-N-formylglycinamide (R04325, EC 2.1.2.2). Catalysed by phosphoribosylglycinamide formyltransferase 1: purN.
  10-Formyltetrahydrofolate <=> Tetrahydrofolate. 10-Formyltetrahydrofolate + 1-(5'-Phosphoribosyl)-5-amino-4-imidazolecarboxamide <=> Tetrahydrofolate + 1-(5'-Phosphoribosyl)-5-formamido-4-imidazolecarboxamide (R04560, EC 2.1.2.3). Catalysed by phosphoribosylaminoimidazolecarboxamide formyltransferase / IMP cyclohydrolase: purH (LF82_1779).
  Folate => Tetrahydrofolate. Tetrahydrofolate + 2 NAD+ <=> Folate + 2 NADH + 2 H+ (R00937, EC 1.5.1.3). Catalysed by dihydrofolate reductase: folA.
  Folate => Tetrahydrofolate. Tetrahydrofolate + 2 NADP+ <=> Folate + 2 NADPH + 2 H+ (R00940, EC 1.5.1.3). Catalysed by dihydrofolate reductase: folA.
  Folate <=> Dihydrofolate. Dihydrofolate + NAD+ <=> Folate + NADH + H+ (R02235, EC 1.5.1.3). Catalysed by dihydrofolate reductase: folA.
  Folate <=> Dihydrofolate. Dihydrofolate + NADP+ <=> Folate + NADPH + H+ (R02236, EC 1.5.1.3). Catalysed by dihydrofolate reductase: folA.

Modules complete in this genome
  Tetrahydrofolate biosynthesis, GTP => THF (M00126)
  Betaine biosynthesis, choline => betaine (M00555)
  Glycine cleavage system (M00621)
